Fatty acid elongation in Lacticaseibacillus rhamnosus
Subsystem of Lactobacillus rhamnosus strain Lrh43 (Tjmoutinho/Lactobacillus), a genome-scale metabolic model of Lacticaseibacillus rhamnosus. It holds 6 reactions and 1 gene.
The model file names no subsystems; reactions are grouped by the subsystem or pathway that their identifiers have in BiGG, VMH, KEGG or MetaCyc, so a group may be only a fragment of its pathway.

reaction | equation | compartment | EC | gene rule | PMID
Hexanoyl-CoA:acetyl-CoA C-acyltransferase | Acetyl-CoA + Hexanoyl-CoA <-> CoA + 3-Oxooctanoyl-CoA | cytosol | 2.3.1.16 | 47715_._175_._peg_._2179 | -
Octanoyl-CoA:acetyl-CoA C-acyltransferase | Acetyl-CoA + Octanoyl-CoA <-> CoA + 3-Oxodecanoyl-CoA | cytosol | 2.3.1.16 | 47715_._175_._peg_._2179 | -
myristoyl-CoA:acetylCoA C-myristoyltransferase | Acetyl-CoA + Myristoyl-CoA <-> CoA + 3-Oxopalmitoyl-CoA | cytosol | 2.3.1.155, 2.3.1.16 | 47715_._175_._peg_._2179 | -
Decanoyl-CoA:acetyl-CoA C-acyltransferase | Acetyl-CoA + Decanoyl-CoA <-> CoA + 3-Oxododecanoyl-CoA | cytosol | 2.3.1.16 | 47715_._175_._peg_._2179 | -
butanoyl-CoA:acetyl-CoA C-butanoyltransferase | Acetyl-CoA + Butyryl-CoA <-> CoA + 3-Oxohexanoyl-CoA | cytosol | 2.3.1.16, 2.3.1.9 | 47715_._175_._peg_._2179 or 47715_._175_._peg_._2179 | -
Lauroyl-CoA:acetyl-CoA C-acyltransferase | Acetyl-CoA + Lauroyl-CoA <-> CoA + 3-Oxotetradecanoyl-CoA | cytosol | 2.3.1.16 | 47715_._175_._peg_._2179 | -